Cardiolipin Biosynthesis CL(i-13:0/18:2(9Z,11Z)/a-21:0/i-17:0)[rac] (SMP0353794)

Organism: Homo sapiens
Category: Metabolite Pathway / Metabolic

Description:
Cardiolipin (CL) is an important component of the inner mitochondrial membrane where it constitutes about 20% of the total lipid composition. It is essential for the optimal function of numerous enzymes that are involved in mitochondrial energy metabolism (Wikipedia). Cardiolipin biosynthesis occurs mainly in the mitochondria, but there also exists an alternative synthesis route for CDP-diacylglycerol that takes place in the endoplasmic reticulum. This second route may supplement this pathway. All membrane-localized enzymes are coloured dark green in the image. First, dihydroxyacetone phosphate (or glycerone phosphate) from glycolysis is used by the cytosolic enzyme glycerol-3-phosphate dehydrogenase [NAD(+)] to synthesize sn-glycerol 3-phosphate. Second, the mitochondrial outer membrane enzyme glycerol-3-phosphate acyltransferase esterifies an acyl-group to the sn-1 position of sn-glycerol 3-phosphate to form 1-acyl-sn-glycerol 3-phosphate (lysophosphatidic acid or LPA). Third, the enzyme 1-acyl-sn-glycerol-3-phosphate acyltransferase converts LPA into phosphatidic acid (PA or 1,2-diacyl-sn-glycerol 3-phosphate) by esterifying an acyl-group to the sn-2 position of the glycerol backbone. PA is then transferred to the inner mitochondrial membrane to continue cardiolipin synthesis. Fourth, magnesium-dependent phosphatidate cytidylyltransferase catalyzes the conversion of PA into CDP-diacylglycerol. Fifth, CDP-diacylglycerol--glycerol-3-phosphate 3-phosphatidyltransferase synthesizes phosphatidylglycerophosphate (PGP). Sixth, phosphatidylglycerophosphatase and protein-tyrosine phosphatase dephosphorylates PGP to form phosphatidylglycerol (PG). Last, cardiolipin synthase catalyzes the synthesis of cardiolipin by transferring a phosphatidyl group from a second CDP-diacylglycerol to PG. It requires a divalent metal cation cofactor.

Proteins:
Glycerol-3-phosphate dehydrogenase [NAD(+)], cytoplasmic (GPD1, P21695); 1-Acyl-sn-glycerol-3-phosphate acyltransferase epsilon (AGPAT5, Q9NUQ2); Phosphatidate cytidylyltransferase 2 (CDS2, O95674); CDP-diacylglycerol--glycerol-3-phosphate 3-phosphatidyltransferase, mitochondrial (PGS1, Q32NB8); Phosphatidylglycerophosphatase and protein-tyrosine phosphatase 1 (PTPMT1, Q8WUK0); Cardiolipin synthase (CRLS1, Q9UJA2); Glycerol-3-phosphate acyltransferase

Genes in the diagram:
GPAM

Metabolites:
(9Z,11Z)-Octadecadienoyl-CoA; CDP-DG(a-21:0/i-17:0); CDP-DG(i-13:0/18:2(9Z,11Z)); Coenzyme A; Cytidine monophosphate; Cytidine triphosphate; Dihydroxyacetone phosphate; Glycerol 3-phosphate; Hydrogen Ion; Isotridecanoyl-CoA; LysoPA(i-13:0/0:0); NAD; NADH; PA(i-13:0/18:2(9Z,11Z)); PG(16:0/16:0); PGP(i-13:0/18:2(9Z,11Z)); Phosphate; Pyrophosphate; Water

Reactions among these elements:
1. Dihydroxyacetone phosphate + NADH => Glycerol 3-phosphate + NAD; enzyme: Glycerol-3-phosphate dehydrogenase [NAD(+)], cytoplasmic (GPD1)
2. Isotridecanoyl-CoA + Glycerol 3-phosphate => Coenzyme A + LysoPA(i-13:0/0:0); enzyme: Glycerol-3-phosphate acyltransferase (GPAM)
3. LysoPA(i-13:0/0:0) + (9Z,11Z)-Octadecadienoyl-CoA => PA(i-13:0/18:2(9Z,11Z)) + Coenzyme A; enzyme: 1-Acyl-sn-glycerol-3-phosphate acyltransferase epsilon (AGPAT5)
4. Cytidine triphosphate + PA(i-13:0/18:2(9Z,11Z)) => Pyrophosphate + CDP-DG(i-13:0/18:2(9Z,11Z)); enzyme: Phosphatidate cytidylyltransferase 2 (CDS2)
5. CDP-DG(i-13:0/18:2(9Z,11Z)) + Glycerol 3-phosphate => PGP(i-13:0/18:2(9Z,11Z)) + Cytidine monophosphate; enzyme: CDP-diacylglycerol--glycerol-3-phosphate 3-phosphatidyltransferase, mitochondrial (PGS1)

References:
PMID 16678169, PMID 21173190, PMID 22409430, PMID 18238778, PMID 16460752, PMID 24549054, PMID 7772607, PMID 14702039, PMID 17974005